One subsystem of KBase model GCF_000185905.1, a genome-scale metabolic model of Mesorhizobium ciceri biovar biserrulae WSM1271: 8 reactions and 15 genes.
The model file names no subsystems; reactions are grouped by the subsystem or pathway that their identifiers have in BiGG, VMH, KEGG or MetaCyc, so a group may be only a fragment of its pathway.

reaction | equation | compartment | EC | gene rule | PMID
2-phenylacetamide amidohydrolase | H2O + H+ + 2-Phenylacetamide ⇌ NH3 + PACT | cytosol | 3.5.1.4 | Mesci_1603 | -
L-Phenylalanine,tetrahydrobiopterin:oxygen oxidoreductase (4-hydroxylating) | O2 + L-Phenylalanine + Tetrahydrobiopterin → H2O + L-Tyrosine + Dihydrobiopterin | cytosol | 1.14.16.1 | Mesci_0618 | -
L-phenylalanine carboxy-lyase (phenylethylamine-forming) | L-Phenylalanine + H+ → CO2 + Phenethylamine | cytosol | 4.1.1.28, 4.1.1.53 | Mesci_0744 and Mesci_4422 and Mesci_4037 | -
(S)-3-hydroxyacyl-CoA:NAD+ oxidoreductase | NAD + 4 H+ + (3S)-3-Hydroxyadipyl-CoA ⇌ NADH + 3-Oxoadipyl-CoA | cytosol | 1.1.1.157, 1.1.1.35 | Mesci_1071 and Mesci_6001 and Mesci_0424 and Mesci_3200 | -
4-hydroxy-2-oxopentanoate pyruvate-lyase (acetaldehyde-forming) | Pyruvate + Acetaldehyde ⇌ 4-Hydroxy-2-oxovalerate | cytosol | 4.1.3.39 | Mesci_0112 | -
2-oxopent-4-enoate hydratase | H2O + Oxopent-4-enoate → 4-Hydroxy-2-oxovalerate | cytosol | 4.2.1.80 | Mesci_4883 | -
L-Phenylalanine:2-oxoglutarate aminotransferase | 2-Oxoglutarate + L-Phenylalanine ⇌ L-Glutamate + Phenylpyruvate | cytosol | 2.6.1.1, 2.6.1.5, 2.6.1.57 | Mesci_2597 and Mesci_1537 and Mesci_4841 | -
Phenylpyruvate:oxygen oxidoreductase (hydroxylating,decarboxylating) | O2 + Phenylpyruvate → CO2 + 2-Hydroxyphenylacetate | cytosol | 1.13.11.27 | Mesci_4543 | -

Subsystem: Phenylalanine metabolism